One subsystem of AGORA2 Dorea nov ERR2230118, a genome-scale metabolic model of Dorea nov ERR2230118, version 2.01: 4 reactions and 4 genes.

reaction | equation | compartment | EC | gene rule | PMID
Dimethylallyltranstransferase | Dimethylallyl diphosphate + Isopentenyl diphosphate → Geranyl diphosphate + Diphosphate | cytosol | 2.5.1.1 | unknown gene and ERR2230118.contigs.RAST.CDS.1663 and unknown genes | -
Geranyltranstransferase | Geranyl diphosphate + Isopentenyl diphosphate → Farnesyl diphosphate + Diphosphate | cytosol | 2.5.1.10 | unknown genes and ERR2230118.contigs.RAST.CDS.1663 | -
Farnesyltranstransferase | Farnesyl diphosphate + Isopentenyl diphosphate → 2-trans,6-trans,10-trans-geranylgeranyl diphosphate(3-) + Diphosphate | cytosol | 2.5.1.29 | ERR2230118.contigs.RAST.CDS.1746 or ERR2230118.contigs.RAST.CDS.1747 | -
Farnesyltranstransferase (Trans, Trans, Cis-Geranylgeranyl Diphosphate-Generating) | Farnesyl diphosphate + Isopentenyl diphosphate → Diphosphate + trans,trans,cis-Geranylgeranyl diphosphate | cytosol | 2.5.1.- | ERR2230118.contigs.RAST.CDS.110 | -

Subsystem: Cholesterol metabolism